One subsystem of KBase model GCF_000024865.1, a genome-scale metabolic model of Streptosporangium roseum DSM 43021: 16 reactions and 19 genes.
The model file names no subsystems; reactions are grouped by the subsystem or pathway that their identifiers have in BiGG, VMH, KEGG or MetaCyc, so a group may be only a fragment of its pathway.

reaction | equation | compartment | EC | gene rule | PMID
L-Tyrosine:2-oxoglutarate aminotransferase | 2-Oxoglutarate + L-Tyrosine <=> L-Glutamate + p-hydroxyphenylpyruvate | cytosol | 2.6.1.1, 2.6.1.5, 2.6.1.57 | (SROS_RS31730 and SROS_RS41035 and SROS_RS28715 and SROS_RS25220 and SROS_RS10780 and SROS_RS42135 and SROS_RS44855 and SROS_RS05085 and SROS_RS19935 and SROS_RS27040 and SROS_RS10380) or (SROS_RS01790 and SROS_RS14095) | -
4-Hydroxyphenylpyruvate:oxygen oxidoreductase (hydroxylating,decarboxylating) | O2 + p-hydroxyphenylpyruvate <=> CO2 + Homogentisate | cytosol | 1.13.11.27 | SROS_RS33620 and SROS_RS41275 | -
Chorismate hydroxymutase | Chorismate <=> Isochorismate | cytosol | 5.4.4.2, 5.4.99.6 | SROS_RS19675 | -
2-succinyl-5-enolpyruvyl-6-hydroxy-3-cyclohexene-1-carboxylate synthase | 2-Oxoglutarate + H+ + Isochorismate => CO2 + 2-Succinyl-5-enolpyruvyl-6-hydroxy-3-cyclohexene-1-carboxylate | cytosol | 2.2.1.9 | SROS_RS19510 | -
2-succinyl-6-hydroxy-2,4-cyclohexadiene-1-carboxylate synthase | 2-Succinyl-5-enolpyruvyl-6-hydroxy-3-cyclohexene-1-carboxylate => Pyruvate + SHCHC | cytosol | 4.2.99.20 | - | -
(1R,6R)-6-hydroxy-2-succinylcyclohexa-2,4-diene-1-carboxylate hydrolyase (2-succinylbenzoate-forming) | SHCHC => H2O + Succinylbenzoate | cytosol | 4.2.1.113 | - | -
O-Succinylbenzoate:CoA ligase (AMP-forming) | ATP + CoA + Succinylbenzoate => PPi + AMP + H+ + Succinylbenzoyl-CoA | cytosol | 6.2.1.26 | SROS_RS19505 | -
O-Succinylbenzoyl-CoA 1,4-dihydroxy-2-naphthoate-lyase | Succinylbenzoyl-CoA => CoA + 1-4-Dihydroxy-2-naphthoate | cytosol | 4.1.3.36 | SROS_RS02425 | -
4-(2-carboxyphenyl)-4-oxobutanoyl-CoA dehydratase (cyclizing) | H+ + Succinylbenzoyl-CoA => H2O + 1,4-Dihydroxy-2-naphthoyl-CoA | cytosol | 4.1.3.36 | SROS_RS02425 | -
S-adenosyl-L-methionine:3-(all-trans-octaprenyl)benzene-1,2-diol 2-O-methyltransferase | S-Adenosyl-L-methionine + 2-Octaprenyl-6-hydroxyphenol => S-Adenosyl-homocysteine + H+ + 2-Octaprenyl-6-methoxyphenol | cytosol | 2.1.1.222 | - | -
chorismate pyruvate-lyase (4-hydroxybenzoate-forming) | Chorismate => Pyruvate + 4-Hydroxybenzoate | cytosol | 4.1.3.40 | - | -
all-trans-octaprenyl-diphosphate:4-hydroxybenzoate 3-octaprenyltransferase | 4-Hydroxybenzoate + Farnesylfarnesylgeraniol => PPi + H+ + 3-Octaprenyl-4-hydroxybenzoate | cytosol | 2.5.1.-, 2.5.1.39 | - | -
3-octaprenyl-4-hydroxybenzoate carboxy-lyase | H+ + 3-Octaprenyl-4-hydroxybenzoate => CO2 + 2-Octaprenylphenol | cytosol | 4.1.1.- | - | -
rxn03397_c0 | S-Adenosyl-L-methionine + 2-Octaprenyl-6-methoxy-1,4-benzoquinone => S-Adenosyl-homocysteine + H+ + 2-Octaprenyl-3-methyl-6-methoxy-1,4-benzoquinone | cytosol | 2.1.1.201 | - | -
2-Octaprenyl-3-methyl-6-methoxy-1,4-benzoquinone ,NADPH2:oxygen oxidoreductase | NADPH + O2 + H+ + 2-Octaprenyl-3-methyl-6-methoxy-1,4-benzoquinone => H2O + NADP + 2-Octaprenyl-3-methyl-5-hydroxy-6-methoxy-1,4-benzoquinone | cytosol | 1.14.13.- | - | -
3-demethylubiquinone-9 3-o-methyltransferase | S-Adenosyl-L-methionine + 2-Octaprenyl-3-methyl-5-hydroxy-6-methoxy-1,4-benzoquinone => S-Adenosyl-homocysteine + H+ + Ubiquinone-8 | cytosol | 2.1.1.64 | - | -

Genes: SROS_RS02425, SROS_RS31730, SROS_RS41035, SROS_RS28715, SROS_RS25220, SROS_RS10780, SROS_RS42135, SROS_RS44855, SROS_RS05085, SROS_RS19935, SROS_RS27040, SROS_RS10380, SROS_RS01790, SROS_RS14095, SROS_RS33620, SROS_RS41275, SROS_RS19510, SROS_RS19505, SROS_RS19675

Subsystem: Ubiquinone and other terpenoid-quinone biosynthesis